One subsystem of bin15.mdl (vicru93/Community-scale-metabolic-modelling-in-AD), a genome-scale metabolic model of an organism or community that the file does not name: 4 reactions.
The model file names no subsystems; reactions are grouped by the subsystem or pathway that their identifiers have in BiGG, VMH, KEGG or MetaCyc, so a group may be only a fragment of its pathway.

- L-Glutamate5-semialdehyde -> H2O + H+ + 1-Pyrroline-5-carboxylate in the cytosol. L-glutamate 5-semialdehyde dehydratase (spontaneous), no gene assigned. Rhea 28237; KEGG R03314; MetaNetX MNXR139188, MNXR99897.
- NADPH + 2 H+ + 1-Pyrroline-5-carboxylate -> NADP + L-Proline in the cytosol. L-Proline:NADP+ 5-oxidoreductase (EC 1.5.1.2), no gene assigned. Rhea 14107, 14111; KEGG R01251; MetaNetX MNXR102302, MNXR139030.
- Phosphocreatine -> Phosphate + Creatinine in the cytosol. rxn05129, no gene assigned. KEGG R07420; MetaNetX MNXR111061.
- Ornithine + H+ -> CO2 + Putrescine in the cytosol. L-ornithine carboxy-lyase (putrescine-forming) (EC 4.1.1.17), no gene assigned. Rhea 22967, 22965; KEGG R00670; MetaNetX MNXR102209.

Subsystem: Arginine and proline metabolism